Thiamine metabolism in Prochlorococcus marinus (strain MIT 9215)
Subsystem of Path2Models BMID000000141298, a genome-scale metabolic model of Prochlorococcus marinus (strain MIT 9215). It holds 10 reactions and 10 genes.
The model assigns no subsystems; reactions are grouped by the KEGG pathway of their KEGG reaction, so a group may be only a fragment of its pathway. Arrows are two-way because the pipeline did not curate directions.

1. Thiamin hydrolase, EC 3.5.99.2
   H2O + Thiamine <-> H(+) + 4-amino-5-hydroxymethyl-2-methylpyrimidine + 5-(2-hydroxyethyl)-4-methylthiazole  (intracellular)
   Genes: P9215_03991

2. R03472
   4-amino-5-hydroxymethyl-2-methylpyrimidine <-> 5-amino-1-(5-phosphonato-D-ribosyl)imidazol-3-ium  (intracellular)
   Genes: P9215_18851

3. ATP:4-amino-5-hydroxymethyl-2-methylpyrimidine 5-phosphotransferase, EC 2.7.1.49
   H(+) + ADP + 4-amino-2-methyl-5-phosphonatomethylpyrimidine(2-) <-> ATP + 4-amino-5-hydroxymethyl-2-methylpyrimidine  (intracellular)
   Genes: P9215_04001

4. glycine oxidase, EC 1.4.3.19
   2-iminoacetate <-> glycine  (intracellular)
   Genes: P9215_00571

5. L-cysteine:[ThiI] sulfurtransferase, EC 2.8.1.7
   L-cysteine zwitterion + [Enzyme]-cysteine <-> L-alanine zwitterion + [Enzyme]-S-sulfanylcysteine  (intracellular)
   Genes: P9215_00821 or P9215_01881 or P9215_10051

6. ATP:4-amino-2-methyl-5-phosphomethylpyrimidine phosphotransferase, EC 2.7.4.7
   2-Methyl-4-amino-5-hydroxymethylpyrimidine diphosphate + ADP <-> ATP + 4-amino-2-methyl-5-phosphonatomethylpyrimidine(2-)  (intracellular)
   Genes: P9215_04001

7. 2-methyl-4-amino-5-hydroxymethylpyrimidine-diphosphate:4-methyl-5-(2-phosphoethyl)-thiazole 2-methyl-4-aminopyridine-5-methenyltransferase, EC 2.5.1.3
   H(+) + 2-Methyl-4-amino-5-hydroxymethylpyrimidine diphosphate + 4-methyl-5-(2-phosphonatooxyethyl)thiazole(2-) <-> diphosphate(3-) + thiamine(1+) monophosphate(2-)  (intracellular)
   Genes: P9215_14991

8. ATP:thiamin-phosphate phosphotransferase, EC 2.7.4.16
   ATP + thiamine(1+) monophosphate(2-) <-> ADP + Thiamine diphosphate  (intracellular)
   Genes: P9215_00231

9. Thiamin diphosphate phosphohydrolase, EC 3.6.1.15
   H2O + Thiamine diphosphate <-> H(+) + thiamine(1+) monophosphate(2-) + phosphate  (intracellular)
   Genes: P9215_00231

10. 1-Deoxy-D-xylulose-5-phosphate pyruvate-lyase (carboxylating), EC 2.2.1.7
   H(+) + pyruvate + D-glyceraldehyde 3-phosphate <-> CO(2) + 1-deoxy-D-xylulose 5-phosphate(2-)  (intracellular)
   Genes: P9215_09851

Genes: P9215_00231, P9215_03991, P9215_00571, P9215_00821, P9215_01881, P9215_10051, P9215_18851, P9215_04001, P9215_14991, P9215_09851